# Lipopolysaccharide biosynthesis - Legionella pneumophila subsp. pneumophila Thunder Bay
KEGG pathway lpm00540
Organism: Legionella pneumophila subsp. pneumophila Thunder Bay (Prokaryotes > Bacteria > other Gammaproteobacteria > Legionella)
Derived from the reference map by orthology, which does not show that the pathway is active here.
Class: Metabolism > Glycan biosynthesis and metabolism

Lipopolysaccharide (LPS) is the major component of the outer membrane of Gram-negative bacteria consisting of three domains: a hydrophobic anchor called lipid A, a non-repeating core oligosaccharide (OS) and a repetitive glycan polymer called O-antigen or O-polysaccharide (O-PS). The enzymes for the biosynthesis of lipid A are well conserved among Gram-negative bacterial species. The core OS connecting lipid A with O-antigen is divided into inner and outer parts. Five core types, K-12 and R1-R4, are identified in Escherichia coli, with the common inner part composed of Kdo (ketodeoxyoctulosonic acid) and Hep (heptose) residues and the outer part made of various sugar residues. O-antigen is the most variable part used for serotyping of pathogenic Escherichia coli, where about 170 types are known. All three domains are involved in toxicity, pathogenicity, antimicrobial resistance and other activities.

## KDO2-lipid A biosynthesis, Raetz pathway, LpxL-LpxM type (module M00060, partly present)
1) UDP-N-acetyl-alpha-D-glucosamine => UDP-3-O-(3-hydroxytetradecanoyl)-N-acetylglucosamine. (3R)-3-Hydroxytetradecanoyl-[acyl-carrier protein] + UDP-N-acetyl-alpha-D-glucosamine <=> Acyl-carrier protein + UDP-3-O-(3-hydroxytetradecanoyl)-N-acetylglucosamine (R04567, EC 2.3.1.129). Catalysed by UDP-N-acetylglucosamine acyltransferase: lpxA (LP6_0502), lpxA (LP6_2978).
2) UDP-3-O-(3-hydroxytetradecanoyl)-N-acetylglucosamine => UDP-3-O-(3-hydroxytetradecanoyl)-D-glucosamine. UDP-3-O-(3-hydroxytetradecanoyl)-N-acetylglucosamine + H2O <=> UDP-3-O-(3-hydroxytetradecanoyl)-D-glucosamine + Acetate (R04587, EC 3.5.1.108). Catalysed by UDP-3-O-[3-hydroxymyristoyl] N-acetylglucosamine deacetylase: lpxC (LP6_2639).
3) UDP-3-O-(3-hydroxytetradecanoyl)-D-glucosamine => UDP-2,3-bis(3-hydroxytetradecanoyl)glucosamine. UDP-3-O-(3-hydroxytetradecanoyl)-D-glucosamine + (3R)-3-Hydroxytetradecanoyl-[acyl-carrier protein] <=> UDP-2,3-bis(3-hydroxytetradecanoyl)glucosamine + Acyl-carrier protein (R04550, EC 2.3.1.191). Catalysed by UDP-3-O-[3-hydroxymyristoyl] glucosamine N-acyltransferase: lpxD1 (LP6_0500), lpxD2 (LP6_0105), lpxD (LP6_2979).
4) UDP-2,3-bis(3-hydroxytetradecanoyl)glucosamine => Lipid X. UDP-2,3-bis(3-hydroxytetradecanoyl)glucosamine + H2O <=> UMP + Lipid X (R04549, EC 3.6.1.54). Catalysed by UDP-2,3-diacylglucosamine hydrolase: lpxH (LP6_1530).
5) UDP-2,3-bis(3-hydroxytetradecanoyl)glucosamine + Lipid X => Lipid A disaccharide. UDP-2,3-bis(3-hydroxytetradecanoyl)glucosamine + Lipid X <=> UDP + Lipid A disaccharide (R04606, EC 2.4.1.182). Catalysed by lipid-A-disaccharide synthase: lpxB (LP6_1352), lpxB (LP6_2980).
6) Lipid A disaccharide => 2,3,2'3'-Tetrakis(3-hydroxytetradecanoyl)-D-glucosaminyl-1,6-beta-D-glucosamine 1,4'-bisphosphate. ATP + Lipid A disaccharide <=> ADP + 2,3,2'3'-Tetrakis(3-hydroxytetradecanoyl)-D-glucosaminyl-1,6-beta-D-glucosamine 1,4'-bisphosphate (R04657, EC 2.7.1.130). Catalysed by tetraacyldisaccharide 4'-kinase: lpxK (LP6_1796).
7) 2,3,2'3'-Tetrakis(3-hydroxytetradecanoyl)-D-glucosaminyl-1,6-beta-D-glucosamine 1,4'-bisphosphate => 3-Deoxy-D-manno-octulosonyl-lipid IV(A). 2,3,2'3'-Tetrakis(3-hydroxytetradecanoyl)-D-glucosaminyl-1,6-beta-D-glucosamine 1,4'-bisphosphate + CMP-3-deoxy-D-manno-octulosonate <=> 3-Deoxy-D-manno-octulosonyl-lipid IV(A) + CMP (R04658, EC 2.4.99.12). Catalysed by 3-deoxy-D-manno-octulosonic-acid transferase: kdtA (LP6_2368).
8) 3-Deoxy-D-manno-octulosonyl-lipid IV(A) => KDO2-lipid IVA. 3-Deoxy-D-manno-octulosonyl-lipid IV(A) + CMP-3-deoxy-D-manno-octulosonate <=> KDO2-lipid IVA + CMP (R05074, EC 2.4.99.13). Catalysed by 3-deoxy-D-manno-octulosonic-acid transferase: kdtA.
9) KDO2-lipid IVA => Lauroyl-KDO2-lipid IV(A). Dodecanoyl-[acyl-carrier protein] + KDO2-lipid IVA <=> Lauroyl-KDO2-lipid IV(A) + Acyl-carrier protein (R05146, EC 2.3.1.241). Catalysed by Kdo2-lipid IVA lauroyltransferase/acyltransferase: waaM2 (LP6_0355), waaM (LP6_2975), waaM1 (LP6_2976).
10) Lauroyl-KDO2-lipid IV(A) => KDO2-lipid A. Reaction R05075. No gene is listed for this step.

## Further reactions
Lipid IIA => Lipid IIB. Palmitoylphosphatidylcholine + Lipid IIA <=> 2-Acyl-sn-glycero-3-phosphocholine + Lipid IIB (R12206, EC 2.3.1.251). Catalysed by lipid IVA palmitoyltransferase: pagP (LP6_0026).
2,3,2'3'-Tetrakis(3-hydroxytetradecanoyl)-D-glucosaminyl-1,6-beta-D-glucosamine 1,4'-bisphosphate => Lipid IVB. Palmitoylphosphatidylcholine + 2,3,2'3'-Tetrakis(3-hydroxytetradecanoyl)-D-glucosaminyl-1,6-beta-D-glucosamine 1,4'-bisphosphate <=> 2-Acyl-sn-glycero-3-phosphocholine + Lipid IVB (R12187, EC 2.3.1.251). Catalysed by lipid IVA palmitoyltransferase: pagP.
Deacyl-lipid IVA => Deacyl-lipid IVB. Palmitoylphosphatidylcholine + Deacyl-lipid IVA <=> 2-Acyl-sn-glycero-3-phosphocholine + Deacyl-lipid IVB (R12200, EC 2.3.1.251). Catalysed by lipid IVA palmitoyltransferase: pagP.
KDO2-lipid A => C16-KDO2-lipid A. Palmitoylphosphatidylcholine + KDO2-lipid A <=> 2-Acyl-sn-glycero-3-phosphocholine + C16-KDO2-lipid A (R12211, EC 2.3.1.251). Catalysed by lipid IVA palmitoyltransferase: pagP.
D-Arabinose 5-phosphate => 3-Deoxy-D-manno-octulosonate 8-phosphate. 3-Deoxy-D-manno-octulosonate 8-phosphate + Orthophosphate <=> Phosphoenolpyruvate + D-Arabinose 5-phosphate + H2O (R03254, EC 2.5.1.55). Catalysed by 2-dehydro-3-deoxyphosphooctonate aldolase (KDO 8-P synthase): kdsA (LP6_1164).
3-Deoxy-D-manno-octulosonate 8-phosphate => 3-Deoxy-D-manno-octulosonate. 3-Deoxy-D-manno-octulosonate 8-phosphate + H2O <=> 3-Deoxy-D-manno-octulosonate + Orthophosphate (R03350, EC 3.1.3.45). Catalysed by 3-deoxy-D-manno-octulosonate 8-phosphate phosphatase (KDO 8-P phosphatase): kdsC (LP6_0829).
3-Deoxy-D-manno-octulosonate => CMP-3-deoxy-D-manno-octulosonate. CTP + 3-Deoxy-D-manno-octulosonate <=> Diphosphate + CMP-3-deoxy-D-manno-octulosonate (R03351, EC 2.7.7.38). Catalysed by 3-deoxy-manno-octulosonate cytidylyltransferase (CMP-KDO synthetase): kdsB (LP6_1898).
Sedoheptulose 7-phosphate <=> D-glycero-beta-D-manno-Heptose 7-phosphate (R05645, EC 5.3.1.28). Catalysed by D-sedoheptulose 7-phosphate isomerase: gmhA (LP6_3032).
D-glycero-beta-D-manno-Heptose 1,7-bisphosphate => D-glycero-beta-D-manno-Heptose 1-phosphate. D-glycero-beta-D-manno-Heptose 1,7-bisphosphate + H2O <=> D-glycero-beta-D-manno-Heptose 1-phosphate + Orthophosphate (R05647, EC 3.1.3.82). Catalysed by D-glycero-D-manno-heptose 1,7-bisphosphate phosphatase: LP6_1817.
Sedoheptulose 7-phosphate <=> D-glycero-alpha-D-manno-Heptose 7-phosphate (R09769, EC 5.3.1.28). Catalysed by D-sedoheptulose 7-phosphate isomerase: gmhA.
D-glycero-alpha-D-manno-Heptose 1,7-bisphosphate => D-glycero-alpha-D-manno-Heptose 1-phosphate. D-glycero-alpha-D-manno-Heptose 1,7-bisphosphate + H2O <=> D-glycero-alpha-D-manno-Heptose 1-phosphate + Orthophosphate (R09771, EC 3.1.3.83). Catalysed by D-glycero-D-manno-heptose 1,7-bisphosphate phosphatase: LP6_1817.
Octadecanoyl-[acyl-carrier protein] + H. pylori KDO2-lipid IVA <=> Stearoyl-KDO2-lipid IVA + Acyl-carrier protein (R12193, EC 2.3.1.-). Catalysed by Kdo2-lipid IVA lauroyltransferase/acyltransferase: waaM2, waaM, waaM1.
D-Arabinose 5-phosphate <=> D-Ribulose 5-phosphate (R01530, EC 5.3.1.13). Catalysed by arabinose-5-phosphate isomerase: kdsD (LP6_0830).
3-Deoxy-D-manno-octulosonyl-lipid IV(A) + CMP-3-deoxy-D-manno-octulosonate <=> Di[3-deoxy-D-manno-octulosonyl]-lipid IV(A) + CMP (R06285, EC 2.4.99.13). Catalysed by 3-deoxy-D-manno-octulosonic-acid transferase: kdtA.

## Other genes on the map
LP6_0804: O-antigen biosynthesis protein [K02847; EC 2.4.99.26]
